iECSF_1327 (pascalaldo/bigg_models_data): Cysteine Metabolism
Organism: an organism or community that the file does not name
14 reactions and 25 genes.

1. alanyl aminopeptidase (cys-gly) (AMPTASECG), EC 3.4.11.1, 3.4.11.2, 3.4.11.23
   H2O + Cys-Gly -> L-Cysteine + Glycine  (cytosol)
   Genes: ECSF_0240 or ECSF_0853 or ECSF_4148 or ECSF_2367

2. Cysteine Desulfhydrase (CYSDS), EC 4.4.1.1, 4.4.1.28, 4.4.1.8
   H2O + L-Cysteine -> Hydrogen sulfide + Pyruvate + Ammonium  (cytosol)
   Genes: ECSF_3553 or ECSF_2837

3. cysteine synthase (CYSS), EC 2.5.1.47, 2.5.1.65
   O-Acetyl-L-serine + Hydrogen sulfide -> L-Cysteine + Acetate + H+  (cytosol)
   Genes: ECSF_2278 or ECSF_2284

4. D-cysteine desulfhydrase (CYSDDS), EC 4.4.1.15
   D-Cysteine + H2O -> Hydrogen sulfide + Pyruvate + Ammonium  (cytosol)
   Genes: ECSF_1771

5. L-cysteine sulfinic acid desulfurase (CYSSADS), EC 4.1.1.12, 4.4.1.1
   2 H+ + 3-Sulfino-L-alanine -> L-Alanine + sulfur dioxide  (cytosol)
   Genes: ECSF_2601

6. 3-mercaptopyruvate sulfurtransferase (MCPST), EC 2.8.1.2
   Hydrogen cyanide + Mercaptopyruvate -> Pyruvate + Thiocyanate + H+  (cytosol)
   Genes: ECSF_2365

7. Sulfate adenyltransferase (SADT2), EC 2.7.7.4
   GTP + Sulfate + H2O + ATP -> Adenosine 5'-phosphosulfate + GDP + Phosphate + Diphosphate  (cytosol)
   Genes: ECSF_2547 and ECSF_2548

8. adenylyl-sulfate kinase (ADSK), EC 2.7.1.25
   Adenosine 5'-phosphosulfate + ATP -> ADP + 3'-Phosphoadenylyl sulfate + H+  (cytosol)
   Genes: ECSF_2546

9. phosphoadenylyl-sulfate reductase (thioredoxin) (PAPSR), EC 1.8.4.8
   3'-Phosphoadenylyl sulfate + Reduced thioredoxin -> 2 H+ + Sulfite + Adenosine 3',5'-bisphosphate + Oxidized thioredoxin  (cytosol)
   Genes: (ECSF_2551 and ECSF_2421) or (ECSF_2551 and ECSF_3620)

10. 3',5'-bisphosphate nucleotidase (BPNT), EC 3.1.3.7, 3.1.3.97
   H2O + Adenosine 3',5'-bisphosphate -> Phosphate + AMP  (cytosol)
   Genes: ECSF_4108

11. sulfite reductase (NADPH2) (SULRi)
   3 NADPH + Sulfite + 5 H+ -> 3 H2O + Hydrogen sulfide + 3 NADP+  (cytosol)
   Genes: ECSF_2552 and ECSF_2553

12. phosphoadenylyl-sulfate reductase (glutaredoxin) (PAPSR2), EC 1.8.4.8
   glutaredoxin (reduced) + 3'-Phosphoadenylyl sulfate -> Sulfite + Adenosine 3',5'-bisphosphate + glutaredoxin (oxidized) + 2 H+  (cytosol)
   Genes: (ECSF_2551 and ECSF_0774) or (ECSF_2551 and ECSF_0963) or (ECSF_2551 and ECSF_1516) or (ECSF_2551 and ECSF_3446)

13. serine O-acetyltransferase (SERAT), EC 2.3.1.30
   L-Serine + Acetyl-CoA <-> CoA + O-Acetyl-L-serine  (cytosol)
   Genes: ECSF_3443

14. S-sulfo-L-cysteine sulfite lyase (SCYSSL)
   S-Sulfo-L-cysteine + 2 Reduced glutathione -> H+ + L-Cysteine + Sulfite + Oxidized glutathione  (cytosol)